One subsystem of Lactobacillus plantarum strain JBE245 (Tjmoutinho/Lactobacillus), a genome-scale metabolic model of Lactiplantibacillus plantarum: 11 reactions and 8 genes.
The model file names no subsystems; reactions are grouped by the subsystem or pathway that their identifiers have in BiGG, VMH, KEGG or MetaCyc, so a group may be only a fragment of its pathway.

1. ATP:pantothenate 4'-phosphotransferase, EC 2.7.1.33
   ATP + PAN <-> ADP + H+ + 4-phosphopantothenate  (cytosol)
   Genes: 1590_._192_._peg_._817 or 1590_._192_._peg_._817

2. (R)-4'-Phosphopantothenate:L-cysteine ligase, EC 6.3.2.5
   CTP + L-Cysteine + 4-phosphopantothenate -> PPi + CMP + 2 H+ + (R)-4'-Phosphopantothenoyl-L-cysteine  (cytosol)
   Genes: 1590_._192_._peg_._1461

3. ATP:pantothenate 4'-phosphotransferase, EC 2.7.1.33
   ATP + N-Pantothenoylcysteine <-> ADP + H+ + (R)-4'-Phosphopantothenoyl-L-cysteine  (cytosol)
   Genes: 1590_._192_._peg_._817

4. N-[(R)-4'-Phosphopantothenoyl]-L-cysteine carboxy-lyase, EC 4.1.1.36
   H+ + (R)-4'-Phosphopantothenoyl-L-cysteine -> CO2 + Phosphopantetheine  (cytosol)
   Genes: 1590_._192_._peg_._1461 and 1590_._192_._peg_._1461

5. ATP:pantetheine-4'-phosphate adenylyltransferase, EC 2.7.7.3
   ATP + Phosphopantetheine <-> PPi + Dephospho-CoA  (cytosol)
   Genes: 1590_._192_._peg_._1919

6. ATP:dephospho-CoA 3'-phosphotransferase, EC 2.7.1.24
   ATP + Dephospho-CoA -> ADP + CoA + H+  (cytosol)
   Genes: 1590_._192_._peg_._1370

7. ATP:pantothenate 4'-phosphotransferase, EC 2.7.1.33, 2.7.1.34
   ATP + Pantetheine <-> ADP + H+ + Phosphopantetheine  (cytosol)
   Genes: 1590_._192_._peg_._817

8. (R)-4'-Phosphopantothenate:L-cysteine ligase, EC 6.3.2.5, 6.3.2.51
   ATP + L-Cysteine + 4-phosphopantothenate -> PPi + AMP + 2 H+ + (R)-4'-Phosphopantothenoyl-L-cysteine  (cytosol)
   Genes: 1590_._192_._peg_._1461

9. (R)-Pantoate:NADP+ 2-oxidoreductase, EC 1.1.1.169
   NADP + Pantoate <-> NADPH + H+ + 2-Dehydropantoate  (cytosol)
   Genes: (1590_._192_._peg_._2212 or 1590_._192_._peg_._2410 or 1590_._192_._peg_._315) or (1590_._192_._peg_._2212 or 1590_._192_._peg_._2410 or 1590_._192_._peg_._315)

10. 5,10-Methylenetetrahydrofolate:3-methyl-2-oxobutanoate hydroxymethyltransferase, EC 2.1.2.11
   H2O + 3-Methyl-2-oxobutanoate + 5-10-Methylenetetrahydrofolate <-> Tetrahydrofolate + 2-Dehydropantoate  (cytosol)
   Genes: 1590_._192_._peg_._2350

11. CoA:apo-[acyl-carrier-protein] pantetheinephosphotransferase, EC 2.7.8.-, 2.7.8.7
   CoA + apo-ACP -> Adenosine 3-5-bisphosphate + ACP  (cytosol)

Genes: 1590_._192_._peg_._1461, 1590_._192_._peg_._1370, 1590_._192_._peg_._1919, 1590_._192_._peg_._817, 1590_._192_._peg_._2212, 1590_._192_._peg_._2410, 1590_._192_._peg_._315, 1590_._192_._peg_._2350

Subsystem: Pantothenate and CoA biosynthesis